blankName (JBiaggi/GECKO): genome-scale metabolic model of Yarrowia lipolytica CLIB122
File iYali4_corr.xml in the GitHub repository JBiaggi/GECKO.
This file was generated using the exportModel function in RAVEN Toolbox 2 and OutputSBML in libSBML

The model has 1988 reactions, 1683 metabolites and 897 genes. Metabolites by compartment: cytoplasm 575, mitochondrion 283, extracellular 160, peroxisome 125, endoplasmic reticulum membrane 110, endoplasmic reticulum 87, lipid particle 86, Golgi 61, cell envelope 53, mitochondrial membrane 47, nucleus 45, vacuole 18, vacuolar membrane 17, Golgi membrane 16.

Subsystems (reactions, genes):
- Exchange: 151, 1
- Transport, extracellular: 143, 148
- Transport, mitochondrion: 101, 25
- Fatty acid degradation: 95, 16
- Sphingolipid metabolism: 87, 11
- Purine metabolism: 86, 56
- Reactions with no subsystem: 79, 36
- Inositol phosphate metabolism: 64, 27
- Pyrimidine metabolism: 64, 31
- Transport, ER membrane: 54, 1
- Transport, peroxisome: 45, 5
- Glycerophospholipid metabolism: 44, 28
- Steroid biosynthesis: 41, 18
- Transport, ER to Golgi: 40, 0
- Fatty acid elongation: 34, 13
- Fatty acid metabolism: 31, 15
- Terpenoid backbone biosynthesis: 31, 9
- Glycine, serine and threonine metabolism: 30, 23
- Transport, nucleus: 30, 0
- Arginine and proline metabolism: 28, 28
- Transport, lipid particle: 28, 8
- Phenylalanine, tyrosine and tryptophan biosynthesis: 26, 18
- Aminoacyl-tRNA biosynthesis: 26, 26
- Glycolysis/Gluconeogenesis: 25, 27
- Valine, leucine and isoleucine biosynthesis: 24, 13
- Transport, ER membrane to lipid particle: 24, 0
- Transport, vacuole: 22, 9
- Cysteine and methionine metabolism: 21, 19
- Transport, envelope: 21, 0
- Transport, ER: 20, 0
- Glycerolipid metabolism: 19, 27
- Nicotinate and nicotinamide metabolism: 19, 15
- Citrate cycle (TCA cycle): 17, 21
- Fatty acid biosynthesis: 16, 9
- Model specific: 15, 0
- One carbon pool by folate: 14, 11
- Pyruvate metabolism: 13, 15
- Folate biosynthesis: 13, 9
- Porphyrin and chlorophyll metabolism: 13, 14
- Alanine, aspartate and glutamate metabolism: 12, 10
- Pantothenate and CoA biosynthesis: 12, 11
- Pentose phosphate pathway: 12, 11
- Glyoxylate and dicarboxylate metabolism: 12, 17
- Alkane metabolism: 12, 15
- Riboflavin metabolism: 11, 9
- Tryptophan metabolism: 11, 8
- Fructose and mannose metabolism: 11, 10
- Pentose and glucuronate interconversions: 11, 14
- Transport, ER membrane to cell envelope: 11, 0
- Starch and sucrose metabolism: 10, 19
- Histidine metabolism: 10, 8
- Ubiquinone and other terpenoid-quinone biosynthesis: 10, 10
- Oxidative phosphorylation: 10, 43
- Amino sugar and nucleotide sugar metabolism: 10, 16
- Lysine biosynthesis: 9, 10
- Glutathione metabolism: 9, 11
- Thiamine metabolism: 9, 4
- Transport, mitochondrial membrane: 9, 0
- Sulfur metabolism: 7, 10
- Glycosylphosphatidylinositol (GPI)-anchor biosynthesis: 7, 9
- Transport, vacuolar membrane: 7, 0
- Transport, ER membrane to vacuolar membrane: 7, 0
- Vitamin B6 metabolism: 6, 3
- Galactose metabolism: 6, 5
- Arachidonic acid metabolism: 6, 1
- Transport, Golgi membrane: 6, 0
- Transport, mitochondrion to mitochondrial membrane: 6, 0
- Valine, leucine and isoleucine degradation: 6, 6
- N-Glycan biosynthesis: 5, 10
- Transport, Golgi: 5, 0
- Transport, ER membrane to Golgi membrane: 5, 0
- Biotin metabolism: 4, 3
- Synthesis and degradation of ketone bodies: 4, 2
- Transport, ER to ER membrane: 4, 0
- Transport, ER membrane to mitochondrial membrane: 4, 0
- Propanoate metabolism: 3, 5
- Butanoate metabolism: 3, 3
- beta-Alanine metabolism: 3, 4
- Methane metabolism: 3, 12
- Thioredoxin: 3, 5
- Nitrogen metabolism: 3, 0
- Exchange and demand reactions: 3, 0
- Lysine degradation: 3, 3
- ATPase: 2, 14
- Fatty acid desaturation: 2, 1
- Maintenance: 1, 1
- Diphtamide biosynthesis: 1, 1
- C5-branched dibasic acid metabolism: 1, 2
- Cysteine and methionine metabolism, one carbon pool by folate: 1, 1
- Phenylalanine metabolism: 1, 3
- Carbon metabolism: 1, 1
- Taurine and hypotaurine metabolism: 1, 1
- Polyprenyl biosynthesis: 1, 1
- Transport, golgi: 1, 1
- Transport, ER membrane to nucleus: 1, 0

Biomass reaction yeast 5 biomass pseudoreaction: 59.3 H2O + 0.268 L-glutamate + 0.05 L-methionine + 0.051 AMP + 0.00359 dAMP + 0.051 GMP + 0.05 CMP + 0.357 L-alanine + 0.268 L-glutamine + 59.3 ATP + 0.067 UMP + 0.172 L-aspartate + 0.325 L-glycine + 0.0234 trehalose + 0.136 L-arginine + 0.172 L-asparagine + 0.254 L-serine + 0.0429 L-cysteine + 0.00243 dCMP + 0.00243 dGMP + 0.00359 dTMP + 0.519 glycogen + 0.075 L-histidine + 0.172 L-isoleucine + 0.129 L-proline + 0.197 L-threonine + 0.028 L-tryptophan + 0.25 L-leucine + 0.239 L-lysine + 0.114 L-phenylalanine + 0.0009 riboflavin + 0.02 sulphate + 0.0965 L-tyrosine + 0.257 L-valine + 1.14 (1-3)-beta-D-glucan + 0.821 mannan + lipid => 58.7 H+_p+1 + 59.3 phosphate + 59.3 ADP + biomass

Biomass reaction yeast 6 biomass pseudoreaction: 1.1348 (1-6)-beta-D-glucan [cell envelope] + 59.276 H2O [cytoplasm] + 0.046 AMP [cytoplasm] + 0.0036 dAMP [cytoplasm] + 0.046 GMP [cytoplasm] + 0.0447 CMP [cytoplasm] + 59.276 ATP [cytoplasm] + 0.0599 UMP [cytoplasm] + 0.4588 Ala-tRNA(Ala)_C13H22NO11PR2(C5H8O6PR)n [cytoplasm] + 0.0234 trehalose [cytoplasm] + 0.1607 Arg-tRNA(Arg)_C21H33N9O11PR(C5H8O6PR)n [cytoplasm] + 0.1017 Asn-tRNA(Asn)_C14H23N2O12PR2(C5H8O6PR)n [cytoplasm] + 0.2975 Asp-tRNA(Asp)_C14H22NO13PR2(C5H8O6PR)n [cytoplasm] + 0.0066 Cys-tRNA(Cys)_C18H26N6O11PSR(C5H8O6PR)n [cytoplasm] + 0.0024 dCMP [cytoplasm] + 0.0024 dGMP [cytoplasm] + 0.0036 dTMP [cytoplasm] + 0.5185 glycogen [cytoplasm] + 0.1054 Gln-tRNA(Gln)_C20H29N7O12PR(C5H8O6PR)n [cytoplasm] + 0.3018 Glu-tRNA(Glu)_C20H28N6O13PR(C5H8O6PR)n [cytoplasm] + 0.2904 Gly-tRNA(Gly)_C12H20NO11PR2(C5H8O6PR)n [cytoplasm] + 0.0663 His-tRNA(His)_C16H24N3O11PR2(C5H8O6PR)n [cytoplasm] + 0.1927 Ile-tRNA(Ile)_C21H32N6O11PR(C5H8O6PR)n [cytoplasm] + 0.2964 Leu-tRNA(Leu)_C21H32N6O11PR(C5H8O6PR)n [cytoplasm] + 0.2862 Lys-tRNA(Lys) [cytoplasm] + 0.0507 Met-tRNA(Met)_C20H30N6O11PSR(C5H8O6PR)n [cytoplasm] + 0.1339 Phe-tRNA(Phe)_C19H26NO11PR2(C5H8O6PR)n [cytoplasm] + 0.1647 Pro-tRNA(Pro) [cytoplasm] + 0.00099 riboflavin [cytoplasm] + 0.1854 Ser-tRNA(Ser)_C13H22NO12PR2(C5H8O6PR)n [cytoplasm] + 0.02 sulphate [cytoplasm] + 0.1914 Thr-tRNA(Thr)_C14H24NO12PR2(C5H8O6PR)n [cytoplasm] + 0.0284 Trp-tRNA(Trp)_C26H31N7O11PR(C5H8O6PR)n [cytoplasm] + 0.102 Tyr-tRNA(Tyr) [cytoplasm] + 0.2646 Val-tRNA(Val)_C20H30N6O11PR(C5H8O6PR)n [cytoplasm] + 1.1348 (1-3)-beta-D-glucan [cytoplasm] + 0.8079 mannan [cytoplasm] + lipid [cytoplasm] => 59.305 H+_p+1 [cytoplasm] + 58.7 phosphate [cytoplasm] + 59.276 ADP [cytoplasm] + 0.4588 tRNA(Ala) [cytoplasm] + 0.1607 tRNA(Arg) [cytoplasm] + 0.1017 tRNA(Asn) [cytoplasm] + 0.2975 tRNA(Asp) [cytoplasm] + 0.0066 tRNA(Cys) [cytoplasm] + 0.1054 tRNA(Gln) [cytoplasm] + 0.3018 tRNA(Glu) [cytoplasm] + 0.2904 tRNA(Gly) [cytoplasm] + 0.0663 tRNA(His) [cytoplasm] + 0.1927 tRNA(Ile) [cytoplasm] + 0.2964 tRNA(Leu) [cytoplasm] + 0.2862 tRNA(Lys) [cytoplasm] + 0.0507 tRNA(Met) [cytoplasm] + 0.1339 tRNA(Phe) [cytoplasm] + 0.1647 tRNA(Pro) [cytoplasm] + 0.1854 tRNA(Ser) [cytoplasm] + 0.1914 tRNA(Thr) [cytoplasm] + 0.0284 tRNA(Trp) [cytoplasm] + 0.102 tRNA(Tyr) [cytoplasm] + 0.2646 tRNA(Val) [cytoplasm] + biomass [cytoplasm]